Path2Models BMID000000141001: Pentose and glucuronate interconversions
Organism: Maribacter sp. (strain HTCC2170 / KCCM 42371)
12 reactions and 21 genes.
The model assigns no subsystems; reactions are grouped by the KEGG pathway of their KEGG reaction, so a group may be only a fragment of its pathway. Arrows are two-way because the pipeline did not curate directions.

1. D-Ribulose-5-phosphate 3-epimerase (MNXR4653_i), EC 5.1.3.1
   D-xylulose 5-phosphate(2-) ⇌ D-ribulose 5-phosphate(2-)  (intracellular)
   Genes: FB2170_16851 or MetaCyc_GH3X_149_MONOMER

2. ATP:D-xylulose 5-phosphotransferase (MNXR35620_i), EC 2.7.1.17
   H(+) + D-xylulose 5-phosphate(2-) + ADP ⇌ ATP + D-Xylulose  (intracellular)
   Genes: FB2170_03860

3. D-xylose aldose-ketose-isomerase (MNXR32596_i), EC 5.3.1.5
   D-xylose ⇌ D-Xylulose  (intracellular)
   Genes: FB2170_03855

4. D-glucuronate aldose-ketose-isomerase (MNXR2849_i), EC 5.3.1.12
   D-glucopyranuronate ⇌ D-fructuronate  (intracellular)
   Genes: FB2170_10646

5. D-Galacturonate aldose-ketose-isomerase (MNXR55612_i), EC 5.3.1.12
   D-Tagaturonate ⇌ alpha-D-galacturonate  (intracellular)
   Genes: FB2170_10646

6. 5-Dehydro-4-deoxy-D-glucuronate ketol-isomerase (MNXR6566_i), EC 5.3.1.17
   5-dehydro-4-deoxy-D-glucuronate ⇌ 3-deoxy-D-glycero-hexo-2,5-diulosonate  (intracellular)
   Genes: FB2170_06210 or MetaCyc_GH3X_1510_MONOMER

7. 2-Dehydro-3-deoxy-D-gluconate:NAD+ 5-oxidoreductase (MNXR6834_i), EC 1.1.1.125, 1.1.1.127
   H(+) + NADH(2-) + 3-deoxy-D-glycero-hexo-2,5-diulosonate ⇌ 2-dehydro-3-deoxy-D-gluconate + NAD(+)  (intracellular)
   Genes: FB2170_10091 or MetaCyc_GH3X_1511_MONOMER

8. D-mannonate hydro-lyase (MNXR3617_i), EC 4.2.1.8
   H2O + 2-dehydro-3-deoxy-D-gluconate ⇌ D-mannonate  (intracellular)
   Genes: FB2170_03875 or FB2170_10651 or MetaCyc_GH3X_948_MONOMER or MetaCyc_GH3X_1053_MONOMER or MetaCyc_GH3X_2380_MONOMER

9. D-altronate hydro-lyase (2-dehydro-3-deoxy-D-gluconate-forming) (MNXR686_i), EC 4.2.1.7
   H2O + 2-dehydro-3-deoxy-D-gluconate ⇌ D-altronate  (intracellular)
   Genes: FB2170_03355 or MetaCyc_GH3X_948_MONOMER

10. D-Altronate:NAD+ 3-oxidoreductase (MNXR32450_i), EC 1.1.1.57, 1.1.1.58
   H(+) + NADH(2-) + D-Tagaturonate ⇌ D-altronate + NAD(+)  (intracellular)
   Genes: FB2170_03360

11. UDP-glucose:NAD+ 6-oxidoreductase (MNXR24865_i), EC 1.1.1.22
   H2O + UDP-D-glucose(2-) + 2 NAD(+) ⇌ 3 H(+) + 2 NADH(2-) + UDP-alpha-D-glucuronate(3-)  (intracellular)
   Genes: FB2170_10026 or MetaCyc_GH3X_2255_MONOMER or MetaCyc_GH3X_2258_MONOMER

12. 2,5-dioxopentanoate:NADP+ 5-oxidoreductase (MNXR5727_i), EC 1.2.1.-, 1.2.1.26, 1.2.1.3
   H2O + NADP(+) + 2,5-dioxopentanoate ⇌ 2 H(+) + 2-oxoglutarate + NADPH  (intracellular)
   Genes: FB2170_06810 or FB2170_12341